output_orthofinder_from_UTI89 (PaulineGHG/aucomana): glycogen biosynthesis I (from ADP-D-Glucose)
Organism: an organism or community that the file does not name
4 reactions and 5 genes.

1. hypothetical protein
   H+ + ATP + α-D-glucopyranose 1-phosphate → ADP-α-D-glucose + diphosphate  (cytosol)
   Genes: (LF82_0838) or (LF82_2923)

2. glycogen synthase
   ADP-α-D-glucose + a (1→4)-α-D-glucan ⇌ ADP + a (1→4)-α-D-glucan  (cytosol)
   Genes: LF82_0836

3. 1,4-alpha-glucan branching enzyme
   a (1→4)-α-D-glucan → a glycogen  (cytosol)
   Genes: LF82_0837

4. phosphoglucomutase
   α-D-glucopyranose 1-phosphate ⇌ D-glucopyranose 6-phosphate  (cytosol)
   Genes: LF82_1632

Genes: LF82_0838, LF82_2923, LF82_0837, LF82_0836, LF82_1632